A KEGG organism pathway
Organism: Mycobacterium tuberculosis KZN 4207 (Prokaryotes > Bacteria > Actinomycetota > Mycobacterium)
Genes are placed on KEGG's reference pathway by orthology. The organism may not use every step.

Reaction sequence 1:
(1) Ammonia => L-Glutamine. ATP + L-Glutamate + Ammonia <=> ADP + Orthophosphate + L-Glutamine (R00253, EC 6.3.1.2). Catalysed by glutamine synthetase: TBSG_01119, TBSG_01769, TBSG_01771, TBSG_02127.
(2) L-Glutamine => Carbamoyl phosphate. 2 ATP + L-Glutamine + HCO3- + H2O <=> 2 ADP + Orthophosphate + L-Glutamate + Carbamoyl phosphate (R00575, EC 6.3.5.5). Catalysed by carbamoyl-phosphate synthase large subunit: TBSG_02609; carbamoyl-phosphate synthase small subunit: TBSG_02610.
(3) Carbamoyl phosphate => L-Citrulline. Carbamoyl phosphate + L-Ornithine <=> Orthophosphate + L-Citrulline (R01398, EC 2.1.3.3). Catalysed by ornithine carbamoyltransferase: TBSG_02349.
(4) L-Citrulline => N-(L-Arginino)succinate. ATP + L-Citrulline + L-Aspartate <=> AMP + Diphosphate + N-(L-Arginino)succinate (R01954, EC 6.3.4.5). Catalysed by argininosuccinate synthase: TBSG_02347.
(5) N-(L-Arginino)succinate => L-Arginine. N-(L-Arginino)succinate <=> Fumarate + L-Arginine (R01086, EC 4.3.2.1). Catalysed by argininosuccinate lyase: TBSG_02346.
(6) L-Arginine => CO2 + Ammonia. L-Arginine + 2 H2O <=> L-Ornithine + CO2 + 2 Ammonia (R13308, EC 3.5.3.27). Catalysed by arginine dihydrolase: TBSG_01666.

Reaction sequence 2:
(1) L-Glutamate => N-Acetyl-L-glutamate. Acetyl-CoA + L-Glutamate <=> CoA + N-Acetyl-L-glutamate (R00259, EC 2.3.1.1). Catalysed by amino-acid N-acetyltransferase: TBSG_01238; glutamate N-acetyltransferase / amino-acid N-acetyltransferase: TBSG_02352; N-acetylglutamate synthase: TBSG_00432.
(2) N-Acetyl-L-glutamate => N-Acetyl-L-glutamate 5-phosphate. ATP + N-Acetyl-L-glutamate <=> ADP + N-Acetyl-L-glutamate 5-phosphate (R02649, EC 2.7.2.8). Catalysed by acetylglutamate kinase: TBSG_02351.
(3) N-Acetyl-L-glutamate 5-phosphate => N-Acetyl-L-glutamate 5-semialdehyde. N-Acetyl-L-glutamate 5-semialdehyde + Orthophosphate + NADP+ <=> N-Acetyl-L-glutamate 5-phosphate + NADPH + H+ (R03443, EC 1.2.1.38). Catalysed by N-acetyl-gamma-glutamyl-phosphate reductase: TBSG_02353.
(4) N-Acetyl-L-glutamate 5-semialdehyde => N-Acetylornithine. N-Acetylornithine + 2-Oxoglutarate <=> N-Acetyl-L-glutamate 5-semialdehyde + L-Glutamate (R02283, EC 2.6.1.11). Catalysed by acetylornithine/N-succinyldiaminopimelate aminotransferase: TBSG_02350.
(5) N-Acetylornithine <=> L-Ornithine. N-Acetylornithine + L-Glutamate <=> L-Ornithine + N-Acetyl-L-glutamate (R02282, EC 2.3.1.35). Catalysed by glutamate N-acetyltransferase / amino-acid N-acetyltransferase: TBSG_02352.

Further reactions:
* L-Glutamate <=> Ammonia. L-Glutamate + NAD+ + H2O <=> 2-Oxoglutarate + Ammonia + NADH + H+ (R00243, EC 1.4.1.2). Catalysed by glutamate dehydrogenase: TBSG_01507.
* L-Arginine <=> L-Citrulline. L-Arginine + H2O <=> L-Citrulline + Ammonia (R00552, EC 3.5.3.6). Catalysed by arginine deiminase: TBSG_03006.
* L-Glutamine => Ammonia. L-Glutamine + H2O <=> L-Glutamate + Ammonia (R00256, EC 3.5.1.2, 6.3.5.5). Catalysed by carbamoyl-phosphate synthase large subunit: TBSG_02609; carbamoyl-phosphate synthase small subunit: TBSG_02610; phosphoribosylformylglycinamidine synthase subunit PurQ / glutaminase: TBSG_00809.
* Urea => Ammonia + HCO3-. Urea + 2 H2O <=> HCO3- + 2 Ammonia (R13420, EC 3.5.1.5). Catalysed by urease subunit alpha: TBSG_02155; urease subunit beta: TBSG_02156; urease subunit gamma: TBSG_02157.
* 2-Oxoglutarate => L-Glutamate. L-Alanine + 2-Oxoglutarate <=> Pyruvate + L-Glutamate (R00258, EC 2.6.1.2). Catalysed by alanine-synthesizing transaminase: TBSG_00344.

Compounds on the reference map, across all species:
CO2; Ammonia; L-Glutamate; 2-Oxoglutarate; L-Aspartate; L-Arginine; L-Glutamine; L-Ornithine; Urea; Fumarate; Carbamoyl phosphate; HCO3-; L-Citrulline; N-Acetylornithine; N-Acetyl-L-glutamate; Urea-1-carboxylate; N-Acetyl-L-glutamate 5-semialdehyde; N-(L-Arginino)succinate; N-Acetyl-L-glutamate 5-phosphate; N-Acetyl-L-citrulline; LysW-L-glutamate; LysW-L-glutamyl 5-phosphate; LysW-L-glutamate 5-semialdehyde; LysW-L-ornithine

This pathway is Arginine biosynthesis - Mycobacterium tuberculosis KZN 4207.
KEGG pathway mtk00220
Class: Metabolism > Amino acid metabolism

Modules complete in this genome:
* Ornithine biosynthesis, glutamate => ornithine (M00028)
* Arginine biosynthesis, ornithine => arginine (M00844)
* Ornithine-ammonia cycle (M00978)

Related pathways:
* Citrate cycle (TCA cycle); Pyrimidine metabolism; Alanine, aspartate and glutamate metabolism; Arginine and proline metabolism; D-Amino acid metabolism; Nitrogen metabolism
